Pathway: Caprolactam degradation - Streptomyces sp. Go40/10
KEGG pathway stgo00930
Organism: Streptomyces sp. Go40/10 (Prokaryotes > Bacteria > Actinomycetota > Streptomyces)
Projected from a reference pathway through KEGG orthologs, so not all of it need apply to this organism.
Only part of this genome's gene assignments is listed here.
Class: Metabolism > Xenobiotics biodegradation and metabolism

[Reactions]
- 5-Carboxy-2-pentenoyl-CoA => (3S)-3-Hydroxyadipyl-CoA. 5-Carboxy-2-pentenoyl-CoA + H2O <=> (3S)-3-Hydroxyadipyl-CoA (R06942, EC 4.2.1.17). Catalysed by enoyl-CoA hydratase: KBP30_13680; 3-hydroxyacyl-CoA dehydrogenase / enoyl-CoA hydratase / 3-hydroxybutyryl-CoA epimerase: KBP30_07695.
- (3S)-3-Hydroxyadipyl-CoA => 3-Oxoadipyl-CoA. (3S)-3-Hydroxyadipyl-CoA + NAD+ <=> 3-Oxoadipyl-CoA + NADH + H+ (R06941, EC 1.1.1.35). Catalysed by 3-hydroxyacyl-CoA dehydrogenase / enoyl-CoA hydratase / 3-hydroxybutyryl-CoA epimerase: KBP30_07695.
